One subsystem of iGC535_Benzene (abzuniga22/gem3), a genome-scale metabolic model of Nitrosomonas europaea: 8 reactions and 11 genes.

- L-Serine => Ammonium + Pyruvate in the cytosol. L-serine deaminase (EC 4.3.1.15, 4.3.1.17, 4.3.1.19), encoded by (ALW85_RS02015) or (ALW85_RS03660).
- H2O + O-Phospho-L-homoserine => Phosphate + L-Threonine in the cytosol. Threonine synthase (EC 4.2.3.1), encoded by ALW85_RS12355.
- L-Threonine <=> Acetaldehyde + Glycine in the cytosol. Threonine aldolase (EC 4.1.2.48, 4.1.2.5), encoded by (ALW85_RS12300) or (ALW85_RS12335).
- Glycine + H+ + Lipoylprotein => S Aminomethyldihydrolipoylprotein + CO2 in the cytosol. Glycine-cleavage complex (EC 1.4.4.2), encoded by (ALW85_RS03200) and (ALW85_RS03205).
- S Aminomethyldihydrolipoylprotein + 5,6,7,8-Tetrahydrofolate => Dihydrolipolprotein + 5,10-Methylenetetrahydrofolate + Ammonium in the cytosol. Glycine cleavage complex (EC 2.1.2.10), encoded by (ALW85_RS03200) and (ALW85_RS03205).
- Dihydrolipolprotein + NAD+ => H+ + Lipoylprotein + NADH in the cytosol. Glycine-cleavage complex (EC 1.8.1.4), encoded by (ALW85_RS03200) and (ALW85_RS03205).
- Glycine + NAD+ + 5,6,7,8-Tetrahydrofolate => CO2 + 5,10-Methylenetetrahydrofolate + NADH + Ammonium in the cytosol. Glycine Cleavage System (EC 1.4.4.2, 1.8.1.4, 2.1.2.10), encoded by (ALW85_RS04040) or (ALW85_RS11260) or (ALW85_RS12095) or ((ALW85_RS03200) and (ALW85_RS03205)) or (ALW85_RS03210).
- L-Threonine => 2-Oxobutanoate + Ammonium in the cytosol. L-threonine deaminase (EC 4.3.1.19), encoded by ALW85_RS03660.

Subsystem: Glycine, serine and threonine metabolism